AGORA2 Streptococcus agalactiae GB00018: Nucleotide salvage pathway
Organism: Streptococcus agalactiae GB00018
4 reactions and 8 genes.

- Adenine + 5-Phospho-alpha-D-ribose 1-diphosphate => AMP + Diphosphate in the cytosol. Adenine Phosphoribosyltransferase (EC 2.4.2.7, 2.4.2.8), encoded by SAG0304_RS118750 or QOR44_RS06015.
- Guanine + 5-Phospho-alpha-D-ribose 1-diphosphate => GMP + Diphosphate in the cytosol. Guanine Phosphoribosyltransferase (EC 2.4.2.22, 2.4.2.7, 2.4.2.8), encoded by SAG0304_RS118860 or hpt.
- Hypoxanthine + 5-Phospho-alpha-D-ribose 1-diphosphate => IMP + Diphosphate in the cytosol. Hypoxanthine Phosphoribosyltransferase (Hypoxanthine) (EC 2.4.2.8), encoded by SAG0304_RS118860 or hpt.
- 5-Phospho-alpha-D-ribose 1-diphosphate + uracil => Diphosphate + UMP in the cytosol. uracil phosphoribosyltransferase (EC 2.4.2.9), encoded by (WP_000155910.1 or SAG0304_RS114335 or SAG0304_RS115575 or upp) and SAG0304_RS115575.